One subsystem of Roseibacterium-elongatum (paromita98/RECONSTRUCTION-OF-GENOME-SCALE-METABOLIC-MODEL), a genome-scale metabolic model of Roseicyclus elongatus: 8 reactions and 1 gene.

reaction | equation | compartment | EC | gene rule | PMID
lycopene hydro-lyase (1-hydroxy-1,2-dihydrolycopene-forming) | H2O + gamma-Carotene => 1'-Hydroxy-gamma-carotene | cytosol | 4.2.1.131 | NZ_CP004372_1_1062845_1062018 | -
lycopene hydro-lyase (1-hydroxy-1,2-dihydrolycopene-forming) | H2O + Lycopene => Rhodopin | cytosol | 4.2.1.131 | NZ_CP004372_1_1062845_1062018 | -
lycopene hydro-lyase (1-hydroxy-1,2-dihydrolycopene-forming) | H2O + Anhydrorhodovibrin <=> Rhodovibrin | cytosol | 4.2.1.131 | NZ_CP004372_1_1062845_1062018 | -
lycopene hydro-lyase (1-hydroxy-1,2-dihydrolycopene-forming) | H2O + 3,4-Dihydroanhydrorhodovibrin <=> 3',4'-Dihydrorhodovibrin | cytosol | 4.2.1.131 | NZ_CP004372_1_1062845_1062018 | -
lycopene hydro-lyase (1-hydroxy-1,2-dihydrolycopene-forming) | H2O + Neurosporene => Chloroxanthin | cytosol | 4.2.1.131 | NZ_CP004372_1_1062845_1062018 | -
lycopene hydro-lyase (1-hydroxy-1,2-dihydrolycopene-forming) | H2O + Spheroidene <=> Hydroxyspheroidene | cytosol | 4.2.1.131 | NZ_CP004372_1_1062845_1062018 | -
lycopene hydro-lyase (1-hydroxy-1,2-dihydrolycopene-forming) | H2O + Spheroidenone <=> Hydroxyspheroidenone | cytosol | 4.2.1.131 | NZ_CP004372_1_1062845_1062018 | -
lycopene hydro-lyase (1-hydroxy-1,2-dihydrolycopene-forming) | H2O + Chlorobactene => Hydroxychlorobactene | cytosol | 4.2.1.131 | NZ_CP004372_1_1062845_1062018 | -

Subsystem: flexixanthin biosynthesis